De Novo Triacylglycerol Biosynthesis TG(20:3(5Z,8Z,11Z)/20:1(11Z)/20:3(8Z,11Z,14Z)) (SMP0034883, PW035785)

Organism: Homo sapiens
Category: Metabolite Pathway / Metabolic

Summary
A triglyceride (TG, triacylglycerol, TAG, or triacylglyceride) is an ester derived from glycerol and three fatty acids. Triglycerides are the main constituents of body fat in humans and other animals, as well as vegetable fat. They are also present in the blood to enable the bidirectional transference of adipose fat and blood glucose from the liver, and are a major component of human skin oils. (Wikipedia) De novo biosynthesis of triglycerides is also known as the phosphatidic acid pathway, and it is mainly associated with the liver and adipose tissue. All membrane-localized enzymes are coloured dark green in the image. First, dihydroxyacetone phosphate (or glycerone phosphate) from glycolysis is used by the cytosolic enzyme glycerol-3-phosphate dehydrogenase [NAD(+)] to synthesize sn-glycerol 3-phosphate. Second, the mitochondrial outer membrane enzyme glycerol-3-phosphate acyltransferase esterifies an acyl-group to the sn-1 position of sn-glycerol 3-phosphate to form 1-acyl-sn-glycerol 3-phosphate (lysophosphatidic acid or LPA). The next three steps are localized to the endoplasmic reticulum membrane. The enzyme 1-acyl-sn-glycerol-3-phosphate acyltransferase converts LPA into phosphatidic acid (1,2-diacyl-sn-glycerol 3-phosphate) by esterifying an acyl-group to the sn-2 position of the glycerol backbone. Next, magnesium-dependent phosphatidate phosphatase catalyzes the conversion of phosphatidic acid into diacylglycerol. Last, the enzyme diacylglycerol O-acyltransferase synthesizes triacylglycerol from diacylglycerol and a fatty acyl-CoA.

Proteins
Glycerol-3-phosphate acyltransferase 1, mitochondrial (GPAM, Q9HCL2); Glycerol-3-phosphate dehydrogenase [NAD(+)], cytoplasmic (GPD1, P21695); 1-acyl-sn-glycerol-3-phosphate acyltransferase alpha (AGPAT1, Q99943); Diacylglycerol O-acyltransferase 1 (DGAT1, O75907); Phosphatidate phosphatase LPIN1 (LPIN1, Q14693)

Metabolites
Coenzyme A; DG(20:3(5Z,8Z,11Z)/20:1(11Z)/0:0); Dihomo-gamma-Linolenoyl-CoA; Dihydroxyacetone phosphate; Glycerol 3-phosphate; Gondoyl-CoA; Hydrogen Ion; LPA(20:3(5Z,8Z,11Z)/0:0); Meadoyl-CoA; NAD; NADH; PA(20:3(5Z,8Z,11Z)/20:1(11Z)); Phosphate; TG(20:3(5Z,8Z,11Z)/20:1(11Z)/20:3(8Z,11Z,14Z)); Water

Reactions
1. NADH + Dihydroxyacetone phosphate + Hydrogen Ion => NAD + Glycerol 3-phosphate; enzyme: Glycerol-3-phosphate dehydrogenase [NAD(+)], cytoplasmic (GPD1)
2. Meadoyl-CoA + Glycerol 3-phosphate => Coenzyme A + LPA(20:3(5Z,8Z,11Z)/0:0); enzyme: Glycerol-3-phosphate acyltransferase 1, mitochondrial (GPAM)
3. Gondoyl-CoA + LPA(20:3(5Z,8Z,11Z)/0:0) => Coenzyme A + PA(20:3(5Z,8Z,11Z)/20:1(11Z)); enzyme: 1-acyl-sn-glycerol-3-phosphate acyltransferase alpha (AGPAT1)
4. PA(20:3(5Z,8Z,11Z)/20:1(11Z)) + Water => DG(20:3(5Z,8Z,11Z)/20:1(11Z)/0:0) + Phosphate; enzyme: Phosphatidate phosphatase LPIN1 (LPIN1)
5. Dihomo-gamma-Linolenoyl-CoA + DG(20:3(5Z,8Z,11Z)/20:1(11Z)/0:0) => TG(20:3(5Z,8Z,11Z)/20:1(11Z)/20:3(8Z,11Z,14Z)) + Coenzyme A; enzyme: Diacylglycerol O-acyltransferase 1 (DGAT1)

Linked pathways
Glycolysis via Dihydroxyacetone phosphate

References
PMID 18238778, PMID 21873652, PMID 16214399, PMID 8944226, PMID 24549054, PMID 7772607, PMID 14702039, PMID 17974005